Coprococcus_catus_GD/7_SEED_model (LuisSoares/MMinte): Atrazine degradation
Organism: Pseudocoprococcus catus GD/7
4 reactions and 4 genes.
The model file names no subsystems; reactions are grouped by the subsystem or pathway that their identifiers have in BiGG, VMH, KEGG or MetaCyc, so a group may be only a fragment of its pathway.

1. rxn04779 (rxn04779_c0), EC 3.5.4.-
   H2O + H+ + Cyromazine ⇌ NH3 + N-Cyclopropylammeline  (cytosol_0)
   Genes: fig|717962.3.peg.540

2. rxn04780 (rxn04780_c0), EC 3.5.4.-
   H2O + H+ + N-Cyclopropylammeline ⇌ NH3 + N-Cyclopropylammelide  (cytosol_0)
   Genes: fig|717962.3.peg.540

3. rxn04781 (rxn04781_c0), EC 3.5.4.-
   H2O + H+ + N-Cyclopropylammelide ⇌ Cyanuric acid + Cyclopropylamine  (cytosol_0)
   Genes: fig|717962.3.peg.540

4. biuret amidohydrolase (rxn03849_c0), EC 3.5.1.84
   H2O + Biuret ⇌ NH3 + Allophanate  (cytosol_0)
   Genes: fig|717962.3.peg.2404 or RefSeq.717962.3.FP929038.CDS.2537279.2537758.rev or fig|717962.3.peg.2612

Genes: fig|717962.3.peg.540, fig|717962.3.peg.2404, RefSeq.717962.3.FP929038.CDS.2537279.2537758.rev, fig|717962.3.peg.2612